2702.173 (emmamglass/bacterialvaginosis_interactions): Riboflavin metabolism
Organism: Gardnerella vaginalis
4 reactions and 3 genes.
The model file names no subsystems; reactions are grouped by the subsystem or pathway that their identifiers have in BiGG, VMH, KEGG or MetaCyc, so a group may be only a fragment of its pathway.
Gene identifiers with a prefix, such as sbr:SY1_23010, appear to be sequence matches in KEGG and can belong to other species.

- Riboflavin + ATP ⇌ FMN + ADP in the cytosol. ATP:riboflavin 5'-phosphotransferase (EC 2.7.1.26), encoded by sbr:SY1_23010 or gva:HMPREF0424_0288.
- ATP + FMN → FAD + PPi in the cytosol. ATP:FMN adenylyltransferase (EC 2.7.7.2), encoded by sbr:SY1_23010 or gva:HMPREF0424_0288.
- 5-Amino-6--5-phosphoribitylaminouracil + H2O → 4--1-D-Ribitylamino-5-aminouracil + Phosphate in the cytosol. 5-amino-6-(5-phosphoribitylamino)uracil phosphatase (EC 3.1.3.-, 3.1.3.104), encoded by lbw:C3V36_08805.
- FAD + H2O → FMN + AMP + 2 H+ in the cytosol. FAD nucleotidohydrolase (EC 3.6.1.18, 3.6.1.9), no gene assigned.

Genes: sbr:SY1_23010, gva:HMPREF0424_0288, lbw:C3V36_08805